iJR904 (JBEI/jqmm): GlycolysisGluconeogenesis
Organism: Escherichia coli str. K-12 substr. MG1655
18 reactions and 29 genes.

1. Enolase, EC 4.2.1.11
   D Glycerate 2 phosphate ⇌ H2O + Phosphoenolpyruvate  (cytosol)
   Genes: eno

2. Pyruvate kinase, EC 2.7.1.40
   ADP + H + Phosphoenolpyruvate → ATP + Pyruvate  (cytosol)
   Genes: pykA or pykF Closed in the default model.

3. Pyruvate dehydrogenase, EC 1.2.1, 1.2.1.51, 1.2.4.1
   Coenzyme A + Nicotinamide adenine dinucleotide + Pyruvate → Acetyl CoA + CO2 + Nicotinamide adenine dinucleotide reduced  (cytosol)
   Genes: aceE and aceF and lpd

4. Phosphoenolpyruvate synthase, EC 2.7.9.2
   ATP + H2O + Pyruvate → AMP + 2 H + Phosphoenolpyruvate + Phosphate  (cytosol)
   Genes: ppsA

5. Phosphoglycerate mutase, EC 5.4.2.1
   D Glycerate 2 phosphate ⇌ 3 Phospho D glycerate  (cytosol)
   Genes: ytjC or gpmA or gpmM

6. Phosphoglycerate kinase, EC 2.7.2.3
   3 Phospho D glycerate + ATP ⇌ 3 Phospho D glyceroyl phosphate + ADP  (cytosol)
   Genes: pgk

7. Fructose 6-phosphate aldolase, EC 4.1.2
   D Fructose 6 phosphate → Dihydroxyacetone + Glyceraldehyde 3 phosphate  (cytosol)
   Genes: fsaA or fsaB

8. Fructose-bisphosphate aldolase, EC 4.1.2.13
   D Fructose 1 6 bisphosphate ⇌ Dihydroxyacetone phosphate + Glyceraldehyde 3 phosphate  (cytosol)
   Genes: fbaA or fbaB or ydjI

9. Triose-phosphate isomerase, EC 5.3.1.1
   Dihydroxyacetone phosphate ⇌ Glyceraldehyde 3 phosphate  (cytosol)
   Genes: tpiA

10. Glyceraldehyde-3-phosphate dehydrogenase, EC 1.2.1.12
   Glyceraldehyde 3 phosphate + Nicotinamide adenine dinucleotide + Phosphate → 3 Phospho D glyceroyl phosphate + H + Nicotinamide adenine dinucleotide reduced  (cytosol)
   Genes: gapA or (gapC and gapC)

11. Fructose-bisphosphatase, EC 3.1.3.11
   D Fructose 1 6 bisphosphate + H2O → D Fructose 6 phosphate + Phosphate  (cytosol)
   Genes: fbp

12. Phosphofructokinase, EC 2.7.1.11
   ATP + D Fructose 6 phosphate → ADP + D Fructose 1 6 bisphosphate + H  (cytosol)
   Genes: pfkA or pfkB

13. Glucose-6-phosphate isomerase, EC 5.3.1.9
   D Glucose 6 phosphate ⇌ D Fructose 6 phosphate  (cytosol)
   Genes: pgi

14. Glucose-1-phosphatase, EC 3.1.3.10
   D Glucose 1 phosphate + H2O → D Glucose + Phosphate  (cytosol)
   Genes: agp

15. Hexokinase (D-glucose:ATP), EC 2.7.1.1
   ATP + D Glucose → ADP + D Glucose 6 phosphate + H  (cytosol)
   Genes: glk

16. Glycogen phosphorylase, EC 2.4.1.1
   glycogen + Phosphate → D Glucose 1 phosphate  (cytosol)
   Genes: glgP or malP

17. Glucose-1-phosphate adenylyltransferase, EC 2.7.7.27
   ATP + D Glucose 1 phosphate + H → ADPglucose + Diphosphate  (cytosol)
   Genes: glgC

18. Glycogen synthase (ADPGlc), EC 2.4.1.21
   ADPglucose → ADP + glycogen + H  (cytosol)
   Genes: glgA